KBase model GCF_000019165.1: Fatty acid elongation
Organism: Heliomicrobium modesticaldum Ice1
12 reactions and 3 genes.
The model file names no subsystems; reactions are grouped by the subsystem or pathway that their identifiers have in BiGG, VMH, KEGG or MetaCyc, so a group may be only a fragment of its pathway.

1. (S)-3-Hydroxyhexadecanoyl-CoA:NAD+ oxidoreductase, EC 1.1.1.211, 1.1.1.35
   NAD + (S)-3-Hydroxyhexadecanoyl-CoA <=> NADH + H+ + 3-Oxopalmitoyl-CoA  (cytosol)
   Genes: HM1_RS00325
   KEGG R04737

2. myristoyl-CoA:acetylCoA C-myristoyltransferase, EC 2.3.1.155, 2.3.1.16
   Acetyl-CoA + Myristoyl-CoA <=> CoA + 3-Oxopalmitoyl-CoA  (cytosol)
   Genes: HM1_RS04890 or HM1_RS00320
   KEGG R03991

3. Hexanoyl-CoA:acetyl-CoA C-acyltransferase, EC 2.3.1.16
   Acetyl-CoA + Hexanoyl-CoA <=> CoA + 3-Oxooctanoyl-CoA  (cytosol)
   Genes: HM1_RS04890 or HM1_RS00320
   KEGG R04747

4. (S)-Hydroxyoctanoyl-CoA:NAD+ oxidoreductase, EC 1.1.1.211, 1.1.1.35
   NAD + (S)-Hydroxyoctanoyl-CoA <=> NADH + H+ + 3-Oxooctanoyl-CoA  (cytosol)
   Genes: HM1_RS00325
   KEGG R04745

5. (S)-3-Hydroxytetradecanoyl-CoA:NAD+ oxidoreductase, EC 1.1.1.211, 1.1.1.35
   NAD + (S)-3-Hydroxytetradecanoyl-CoA <=> NADH + H+ + 3-Oxotetradecanoyl-CoA  (cytosol)
   Genes: HM1_RS00325
   KEGG R04739

6. Lauroyl-CoA:acetyl-CoA C-acyltransferase, EC 2.3.1.16
   Acetyl-CoA + Lauroyl-CoA <=> CoA + 3-Oxotetradecanoyl-CoA  (cytosol)
   Genes: HM1_RS04890 or HM1_RS00320
   KEGG R03858

7. (S)-Hydroxydecanoyl-CoA:NAD+ oxidoreductase, EC 1.1.1.211, 1.1.1.35
   NAD + (S)-Hydroxydecanoyl-CoA <=> NADH + H+ + 3-Oxodecanoyl-CoA  (cytosol)
   Genes: HM1_RS00325
   KEGG R04743

8. Octanoyl-CoA:acetyl-CoA C-acyltransferase, EC 2.3.1.16
   Acetyl-CoA + Octanoyl-CoA <=> CoA + 3-Oxodecanoyl-CoA  (cytosol)
   Genes: HM1_RS04890 or HM1_RS00320
   KEGG R03778

9. Decanoyl-CoA:acetyl-CoA C-acyltransferase, EC 2.3.1.16
   Acetyl-CoA + Decanoyl-CoA <=> CoA + 3-Oxododecanoyl-CoA  (cytosol)
   Genes: HM1_RS04890 or HM1_RS00320
   KEGG R04742

10. (S)-3-Hydroxydodecanoyl-CoA:NAD+ oxidoreductase, EC 1.1.1.211, 1.1.1.35
   NAD + (S)-3-Hydroxydodecanoyl-CoA <=> NADH + H+ + 3-Oxododecanoyl-CoA  (cytosol)
   Genes: HM1_RS00325
   KEGG R04741

11. (S)-Hydroxyhexanoyl-CoA:NAD+ oxidoreductase, EC 1.1.1.211, 1.1.1.35
   NAD + (S)-Hydroxyhexanoyl-CoA <=> NADH + H+ + 3-Oxohexanoyl-CoA  (cytosol)
   Genes: HM1_RS00325
   KEGG R04748

12. butanoyl-CoA:acetyl-CoA C-butanoyltransferase, EC 2.3.1.16, 2.3.1.9
   Acetyl-CoA + Butyryl-CoA <=> CoA + 3-Oxohexanoyl-CoA  (cytosol)
   Genes: HM1_RS04890 or HM1_RS00320 or HM1_RS00320
   KEGG R01177

Genes: HM1_RS00325, HM1_RS04890, HM1_RS00320